Organism: Mus musculus
Category: Metabolite Pathway / Metabolic
Propagated by homology from SMP0035122

Description:
A triglyceride (TG, triacylglycerol, TAG, or triacylglyceride) is an ester derived from glycerol and three fatty acids. Triglycerides are the main constituents of body fat in humans and other animals, as well as vegetable fat. They are also present in the blood to enable the bidirectional transference of adipose fat and blood glucose from the liver, and are a major component of human skin oils (Wikipedia). De novo biosynthesis of triglycerides is also known as the phosphatidic acid pathway, and it is mainly associated with the liver and adipose tissue. All membrane-localized enzymes are coloured dark green in the image. First, dihydroxyacetone phosphate (or glycerone phosphate) from glycolysis is used by the cytosolic enzyme glycerol-3-phosphate dehydrogenase [NAD(+)] to synthesize sn-glycerol 3-phosphate. Second, the mitochondrial outer membrane enzyme glycerol-3-phosphate acyltransferase esterifies an acyl-group to the sn-1 position of sn-glycerol 3-phosphate to form 1-acyl-sn-glycerol 3-phosphate (lysophosphatidic acid or LPA). The next three steps are localized to the endoplasmic reticulum membrane. The enzyme 1-acyl-sn-glycerol-3-phosphate acyltransferase converts LPA into phosphatidic acid (1,2-diacyl-sn-glycerol 3-phosphate) by esterifying an acyl-group to the sn-2 position of the glycerol backbone. Next, magnesium-dependent phosphatidate phosphatase catalyzes the conversion of phosphatidic acid into diacylglycerol. Last, the enzyme diacylglycerol O-acyltransferase synthesizes triacylglycerol from diacylglycerol and a fatty acyl-CoA.

Steps:
1. NADH + Dihydroxyacetone phosphate + Hydrogen Ion => NAD + Glycerol 3-phosphate; catalysed by Glycerol-3-phosphate dehydrogenase [NAD(+)], cytoplasmic (Gpd1)
2. Dihomo-gamma-Linolenoyl-CoA + Glycerol 3-phosphate => Coenzyme A + LPA(20:3(8Z,11Z,14Z)/0:0); catalysed by Glycerol-3-phosphate acyltransferase 1, mitochondrial (Gpam)
3. Transport: LPA(20:3(8Z,11Z,14Z)/0:0) [Mitochondrial Outer Membrane] => LPA(20:3(8Z,11Z,14Z)/0:0) [Endoplasmic Reticulum Membrane]
4. Dihomo-gamma-Linolenoyl-CoA + LPA(20:3(8Z,11Z,14Z)/0:0) => Coenzyme A + PA(20:3(8Z,11Z,14Z)/20:3(8Z,11Z,14Z)); catalysed by 1-acyl-sn-glycerol-3-phosphate acyltransferase beta (Agpat2)
5. Water + PA(20:3(8Z,11Z,14Z)/20:3(8Z,11Z,14Z)) => DG(20:3(8Z,11Z,14Z)/20:3(8Z,11Z,14Z)/0:0) + Phosphate; catalysed by Phosphatidate phosphatase LPIN1 (Lpin1)
6. Dihomo-gamma-Linolenoyl-CoA + DG(20:3(8Z,11Z,14Z)/20:3(8Z,11Z,14Z)/0:0) => Coenzyme A + TG(20:3(8Z,11Z,14Z)/20:3(8Z,11Z,14Z)/20:3(8Z,11Z,14Z)); catalysed by Diacylglycerol O-acyltransferase 1 (Dgat1)

Linked pathways:
Glycolysis via Dihydroxyacetone phosphate

Proteins:
Diacylglycerol O-acyltransferase 1 (Dgat1, Q9Z2A7); Glycerol-3-phosphate acyltransferase 1, mitochondrial (Gpam, Q61586); Phosphatidate phosphatase LPIN1 (Lpin1, Q91ZP3); 1-acyl-sn-glycerol-3-phosphate acyltransferase beta (Agpat2, Q8K3K7); Glycerol-3-phosphate dehydrogenase [NAD(+)], cytoplasmic (Gpd1, P13707)

Metabolites:
Coenzyme A; DG(20:3(8Z,11Z,14Z)/20:3(8Z,11Z,14Z)/0:0); Dihomo-gamma-Linolenoyl-CoA; Dihydroxyacetone phosphate; Glycerol 3-phosphate; Hydrogen Ion; LPA(20:3(8Z,11Z,14Z)/0:0); NAD; NADH; PA(20:3(8Z,11Z,14Z)/20:3(8Z,11Z,14Z)); Phosphate; TG(20:3(8Z,11Z,14Z)/20:3(8Z,11Z,14Z)/20:3(8Z,11Z,14Z)); Water

References:
PMID 8944226, PMID 3027100, PMID 3755721, PMID 3015943, PMID 11792863, PMID 11138012, PMID 16141072

Pathway: De Novo Triacylglycerol Biosynthesis TG(20:3(8Z,11Z,14Z)/20:3(8Z,11Z,14Z)/20:3(8Z,11Z,14Z)) (SMP0067949, PW068959)